Transport in Eubacterium sp. CAG:115
Subsystem of 1262878.0 (lanl/friendlyNets), a genome-scale metabolic model of Eubacterium sp. CAG:115. It holds 86 reactions and 76 genes.
The model file names no subsystems; reactions are grouped by the subsystem or pathway that their identifiers have in BiGG, VMH, KEGG or MetaCyc, so a group may be only a fragment of its pathway.

reaction | equation | compartment | EC | gene rule | PMID
rxn05614_c0: L-methionine R-oxide transport via ABC system | L-methionine R-oxide [extracellular space] + H2O [cytosol] + ATP [cytosol] -> L-methionine R-oxide [cytosol] + ADP [cytosol] + Phosphate [cytosol] + H+ [cytosol] | several | - | CCY73905.1 and CCY72284.1 | -
rxn10344_c0: Lead (Pb+2) ABC transporter | Pb [cytosol] + H2O [cytosol] + ATP [cytosol] -> Pb [extracellular space] + ADP [cytosol] + Phosphate [cytosol] + H+ [cytosol] | several | - | CCY72871.1 or CCY72642.1 or CCY72682.1 or CCY73851.1 or CCY74375.1 or CCY72742.1 | -
rxn05647_c0: salicin transport via PEP:Pyr PTS | Phosphoenolpyruvate [cytosol] + Salicin [extracellular space] <-> Salicin-6P [cytosol] + Pyruvate [cytosol] | several | - | CCY72480.1 or CCY73232.1 | -
rxn05569_c0: D-glucosamine transport via PEP:Pyr PTS | GLUM [extracellular space] + Phosphoenolpyruvate [cytosol] <-> D-Glucosamine phosphate [cytosol] + Pyruvate [cytosol] | several | - | CCY72480.1 or CCY73232.1 | -
rxn05560_c0: D-fructose transport via PEP:Pyr PTS | D-Fructose [extracellular space] + Phosphoenolpyruvate [cytosol] <-> D-fructose-1-phosphate [cytosol] + Pyruvate [cytosol] | several | - | CCY72802.1 or CCY72802.1 or CCY72480.1 or CCY73232.1 or CCY72802.1 | -
rxn05617_c0: mannitol transport via PEP:Pyr PTS | D-Mannitol [extracellular space] + Phosphoenolpyruvate [cytosol] <-> D-mannitol-1-phosphate [cytosol] + Pyruvate [cytosol] | several | - | CCY72480.1 or CCY73232.1 | -
rxn05607_c0: maltose transport via PEP:Pyr PTS | Maltose [extracellular space] + Phosphoenolpyruvate [cytosol] <-> maltose-6-phosphate [cytosol] + Pyruvate [cytosol] | several | - | CCY72480.1 or CCY73232.1 | -
rxn05655_c0: sucrose transport via PEP:Pyr PTS | Sucrose [extracellular space] + Phosphoenolpyruvate [cytosol] <-> 6-Phosphosucrose [cytosol] + Pyruvate [cytosol] | several | - | CCY72480.1 or CCY73232.1 | -
rxn05567_c0: Galactitol transport via PEP:Pyr PTS | Dulcose [extracellular space] + Phosphoenolpyruvate [cytosol] <-> Galactitol 1-phosphate [cytosol] + Pyruvate [cytosol] | several | - | CCY72480.1 or CCY73232.1 | -
rxn05485_c0: N-Acetyl-D-glucosamine transport via PEP:Pyr PTS | N-Acetyl-D-glucosamine [extracellular space] + Phosphoenolpyruvate [cytosol] <-> N-Acetyl-D-glucosamine 6-phosphate [cytosol] + Pyruvate [cytosol] | several | - | CCY72480.1 or CCY73232.1 | -
rxn05501_c0: arbutin transport via PEP:Pyr PTS | Ursin [extracellular space] + Phosphoenolpyruvate [cytosol] <-> Arbutin-6P [cytosol] + Pyruvate [cytosol] | several | - | CCY72480.1 or CCY73232.1 | -
rxn09242_c0: D-sorbitol transport via PEP:Pyr PTS (periplasm) | Sorbitol [extracellular space] + Phosphoenolpyruvate [cytosol] <-> Sorbitol 6-phosphate [cytosol] + Pyruvate [cytosol] | several | - | CCY72480.1 or CCY73232.1 | -
rxn05610_c0: D-mannose transport via PEP:Pyr PTS | D-Mannose [extracellular space] + Phosphoenolpyruvate [cytosol] <-> D-mannose-6-phosphate [cytosol] + Pyruvate [cytosol] | several | - | CCY72480.1 or CCY73232.1 | -
rxn05226_c0: D-glucose transport via PEP:Pyr PTS | D-Glucose [extracellular space] + Phosphoenolpyruvate [cytosol] <-> D-glucose-6-phosphate [cytosol] + Pyruvate [cytosol] | several | - | CCY74700.1 or CCY72480.1 or CCY73232.1 or CCY74698.1 or CCY72801.1 | -
rxn02005_c0: trehalose transport via PEP:Pyr PTS | TRHL [extracellular space] + Phosphoenolpyruvate [cytosol] <-> Trehalose 6-phosphate [cytosol] + Pyruvate [cytosol] | several | - | CCY72480.1 or CCY73232.1 | -
rxn05221_c0: Na+/Proline-L symporter | L-Proline [extracellular space] + Na+ [extracellular space] <-> L-Proline [cytosol] + Na+ [cytosol] | several | - | CCY72513.1 | -
rxn05516_c0: Cadmium-translocating P-type ATPase | Cd2+ [cytosol] + H2O [cytosol] + ATP [cytosol] -> Cd2+ [extracellular space] + ADP [cytosol] + Phosphate [cytosol] + H+ [cytosol] | several | 3.6.3.3, 3.6.3.46, 3.A.3.-.- | CCY72871.1 or CCY72642.1 or CCY72682.1 or CCY73851.1 or CCY74375.1 or CCY72742.1 | -
rxn08192_c0: Cob(1)alamin transport via ABC system (periplasm) | Cbl [extracellular space] + H2O [cytosol] + ATP [cytosol] -> Cbl [cytosol] + ADP [cytosol] + Phosphate [cytosol] + H+ [cytosol] | several | 3.6.3.33 | CCY72679.1 or CCY72678.1 or CCY72680.1 | -
rxn05298_c0: Na+/glutamate symport | L-Glutamate [extracellular space] + Na+ [extracellular space] <-> L-Glutamate [cytosol] + Na+ [cytosol] | several | - | CCY74066.1 | -
rxn05514_c0: calcium transport in/out via proton antiporter | Ca2+ [cytosol] + H+ [extracellular space] <-> Ca2+ [extracellular space] + H+ [cytosol] | several | 2.A.19.-.- | CCY73616.1 | -
rxn05161_c0: nonpolar-amino-acid-transporting ATPase | L-Leucine [extracellular space] + H2O [cytosol] + ATP [cytosol] -> L-Leucine [cytosol] + ADP [cytosol] + Phosphate [cytosol] + H+ [cytosol] | several | 3.6.3.22 | CCY73556.1 or CCY73555.1 or CCY73559.1 or CCY73557.1 or CCY73558.1 | -
rxn05526_c0: chromate transport out via proton antiport | chromate [cytosol] + H+ [extracellular space] <-> chromate [extracellular space] + H+ [cytosol] | several | 2.A.51.-.- | CCY72530.1 or CCY72529.1 | -
rxn05466_c0: Ammonia transport via diffusion | NH3 [extracellular space] <-> NH3 [cytosol] | several | - | CCY72628.1 or CCY72629.1 | -
rxn05585_c0: hexanesulfonate transport via ABC system | hexanesulfonate [extracellular space] + H2O [cytosol] + ATP [cytosol] -> hexanesulfonate [cytosol] + ADP [cytosol] + Phosphate [cytosol] + H+ [cytosol] | several | - | CCY73345.1 | -
rxn05595_c0: potassium irreversible transport via proton symporter | K+ [extracellular space] + H+ [extracellular space] <-> K+ [cytosol] + H+ [cytosol] | several | 2.A.37.-.- | CCY73763.1 or CCY73762.1 | -
rxn08995_c0: NMN permease (periplasm) | Nicotinamide ribonucleotide [extracellular space] <-> Nicotinamide ribonucleotide [cytosol] | several | - | CCY75006.1 | -
rxn05145_c0: phosphate-transporting ATPase | Phosphate [extracellular space] + H2O [cytosol] + ATP [cytosol] -> ADP [cytosol] + 2 Phosphate [cytosol] + H+ [cytosol] | several | 3.6.3.27, 3.A.1.7.-, 7.3.2.1 | CCY73266.1 or CCY73267.1 or CCY73264.1 or CCY72409.1 or CCY73548.1 or CCY72470.1 or CCY73570.1 or CCY73265.1 | -
rxn05219_c0: nonpolar-amino-acid-transporting ATPase | L-Methionine [extracellular space] + H2O [cytosol] + ATP [cytosol] -> L-Methionine [cytosol] + ADP [cytosol] + Phosphate [cytosol] + H+ [cytosol] | several | 3.6.3.22 | CCY73904.1 or (CCY73905.1 and CCY72284.1) | -
rxn05150_c0: zinc transport via ABC system | Zn2+ [extracellular space] + H2O [cytosol] + ATP [cytosol] -> Zn2+ [cytosol] + ADP [cytosol] + Phosphate [cytosol] + H+ [cytosol] | several | 3.A.1.15.-, 7.2.2.s | CCY73402.1 or (CCY73404.1 and CCY73403.1) | -
rxn05552_c0: ethanesulfonate transport via ABC system | ethanesulfonate [extracellular space] + H2O [cytosol] + ATP [cytosol] -> ethanesulfonate [cytosol] + ADP [cytosol] + Phosphate [cytosol] + H+ [cytosol] | several | - | CCY73345.1 | -
rxn05172_c0: ATP phosphohydrolase (taurine-importing) | Taurine [extracellular space] + H2O [cytosol] + ATP [cytosol] -> Taurine [cytosol] + ADP [cytosol] + Phosphate [cytosol] + H+ [cytosol] | several | 3.6.3.36, 3.A.1.17.- | CCY73343.1 or CCY73342.1 or CCY73345.1 | -
rxn05175_c0: spermidine transport via ABC system | Spermidine [extracellular space] + H2O [cytosol] + ATP [cytosol] -> Spermidine [cytosol] + ADP [cytosol] + Phosphate [cytosol] + H+ [cytosol] | several | 3.6.3.31 | CCY74268.1 or CCY74540.1 or CCY74269.1 or CCY74543.1 | -
rxn05183_c0: D-methionine transport via ABC system | D-Methionine [extracellular space] + H2O [cytosol] + ATP [cytosol] -> D-Methionine [cytosol] + ADP [cytosol] + Phosphate [cytosol] + H+ [cytosol] | several | 7.4.2.j | CCY73905.1 and CCY72284.1 | -
rxn05163_c0: putrescine transport via ABC system | Putrescine [extracellular space] + H2O [cytosol] + ATP [cytosol] -> Putrescine [cytosol] + ADP [cytosol] + Phosphate [cytosol] + H+ [cytosol] | several | 3.6.3.31 | CCY74268.1 or CCY74540.1 or CCY74269.1 or CCY74543.1 | -
rxn05645_c0: riboflavin transport in via proton symport | Riboflavin [extracellular space] + H+ [extracellular space] <-> H+ [cytosol] + Riboflavin [cytosol] | several | - | CCY74379.1 | -
rxn08475_c0: iron (II) transport via diffusion (extracellular to periplasm) | Fe2+ [cytosol] <-> Fe2+ [extracellular space] | several | - | CCY74694.1 or CCY74243.1 or CCY74931.1 or CCY74935.1 | -
rxn05170_c0: Maltose-ABC transport | H2O [cytosol] + ATP [cytosol] + Maltose [extracellular space] -> ADP [cytosol] + Phosphate [cytosol] + H+ [cytosol] + Maltose [cytosol] | several | 3.6.3.18, 3.6.3.19, 3.A.1.1.- | CCY72244.1 or CCY73687.1 or CCY73692.1 or CCY73686.1 or CCY73381.1 or CCY72245.1 or CCY73691.1 or CCY72299.1 or CCY72301.1 or CCY72300.1 | -
rxn05594_c0: Isethionate transport via ABC system | Isethionate [extracellular space] + H2O [cytosol] + ATP [cytosol] -> Isethionate [cytosol] + ADP [cytosol] + Phosphate [cytosol] + H+ [cytosol] | several | - | CCY73345.1 | -
rxn05512_c0: butanesulfonate transport via ABC system | butanesulfonate [extracellular space] + H2O [cytosol] + ATP [cytosol] -> butanesulfonate [cytosol] + ADP [cytosol] + Phosphate [cytosol] + H+ [cytosol] | several | - | CCY73345.1 | -
rxn05209_c0: Proton sodium antiport | H+ [cytosol] + Na+ [extracellular space] <-> H+ [extracellular space] + Na+ [cytosol] | several | - | CCY72273.1 or CCY73401.1 or CCY72273.1 or CCY73401.1 or CCY73616.1 | -
rxn08241_c0: cobalt (Co+2) transport via diffusion (extracellular to periplasm) | Co2+ [cytosol] <-> Co2+ [extracellular space] | several | - | CCY73891.1 or CCY72843.1 | -
rxn05613_c0: L-methionine S-oxide transport via ABC system | L-Methionine S-oxide [extracellular space] + H2O [cytosol] + ATP [cytosol] -> L-Methionine S-oxide [cytosol] + ADP [cytosol] + Phosphate [cytosol] + H+ [cytosol] | several | - | CCY73905.1 and CCY72284.1 | -
rxn08715_c0: Mercury (Hg+2) ABC transporter (periplasm) | Hg2+ [cytosol] + H2O [cytosol] + ATP [cytosol] -> Hg2+ [extracellular space] + ADP [cytosol] + Phosphate [cytosol] + H+ [cytosol] | several | - | CCY72871.1 or CCY72642.1 or CCY72682.1 or CCY73851.1 or CCY74375.1 or CCY72742.1 | -
rxn05171_c0: nitrate-transporting ATPase | Nitrate [extracellular space] + H2O [cytosol] + ATP [cytosol] -> ADP [cytosol] + Phosphate [cytosol] + H+ [cytosol] + Nitrate [cytosol] | several | 3.6.3.26, 7.3.2.e | CCY73343.1 or CCY73342.1 | -
rxn09001_c0: Nitrate reductase (Ubiquinol-8) (periplasm) | Nitrate [cytosol] + 2 H+ [cytosol] + Ubiquinol-8 [cytosol] -> H2O [cytosol] + 2 H+ [extracellular space] + Nitrite [cytosol] + Ubiquinone-8 [cytosol] | several | 1.7.99.4 | CCY72610.1 | -
rxn14427_c0: Nitrate reductase cytochrome-c type (2 protons translocated) | Cytochrome-C-red [cytosol] + 3 H+ [extracellular space] + Nitrate [cytosol] <-> Cytochrome-C-ox [cytosol] + H2O [cytosol] + Nitrite [cytosol] | several | - | CCY72610.1 | -
rxn05599_c0: cysteate transport via ABC system | L-Cysteate [extracellular space] + H2O [cytosol] + ATP [cytosol] -> L-Cysteate [cytosol] + ADP [cytosol] + Phosphate [cytosol] + H+ [cytosol] | several | - | CCY73345.1 | -
rxn05313_c0: phosphate transport in/out via three Na+ symporter | Phosphate [extracellular space] + 3 Na+ [extracellular space] <-> Phosphate [cytosol] + 3 Na+ [cytosol] | several | 2.A.58.-.- | CCY72522.1 | -
rxn05620_c0: MOPS transport via ABC system | MOPS [extracellular space] + H2O [cytosol] + ATP [cytosol] -> MOPS [cytosol] + ADP [cytosol] + Phosphate [cytosol] + H+ [cytosol] | several | - | CCY73345.1 | -
rxn05656_c0: sulfoacetate transport via ABC system | Sulfoacetate [extracellular space] + H2O [cytosol] + ATP [cytosol] -> Sulfoacetate [cytosol] + ADP [cytosol] + Phosphate [cytosol] + H+ [cytosol] | several | - | CCY73345.1 | -
rxn05651_c0: sulfate transport in via proton symport | Sulfate [extracellular space] + H+ [extracellular space] <-> Sulfate [cytosol] + H+ [cytosol] | several | 2.A.53.-.- | CCY73520.1 | -
rxn05179_c0: nonpolar-amino-acid-transporting ATPase | L-Isoleucine [extracellular space] + H2O [cytosol] + ATP [cytosol] -> ADP [cytosol] + Phosphate [cytosol] + H+ [cytosol] + L-Isoleucine [cytosol] | several | 3.6.3.22 | CCY73556.1 or CCY73555.1 or CCY73559.1 or CCY73557.1 or CCY73558.1 | -
rxn05223_c0: Biotin ABC transporter | BIOT [extracellular space] + H2O [cytosol] + ATP [cytosol] -> ADP [cytosol] + Phosphate [cytosol] + H+ [cytosol] + BIOT [cytosol] | several | - | CCY72979.1 | -
rxn05596_c0: potassium transport out via proton antiport | H+ [extracellular space] + K+ [cytosol] <-> H+ [cytosol] + K+ [extracellular space] | several | 2.A.37.-.- | CCY73132.1 or CCY73127.1 | -
rxn05187_c0: Vitamin ABC transport | Vitamin B12 [extracellular space] + H2O [cytosol] + ATP [cytosol] -> Vitamin B12 [cytosol] + ADP [cytosol] + Phosphate [cytosol] + H+ [cytosol] | several | - | CCY72678.1 or CCY72679.1 or CCY72680.1 | -
rxn05621_c0: methanesulfonate transport via ABC system | methanesulfonate [extracellular space] + H2O [cytosol] + ATP [cytosol] -> methanesulfonate [cytosol] + ADP [cytosol] + Phosphate [cytosol] + H+ [cytosol] | several | - | CCY73345.1 | -
rxn05168_c0: nonpolar-amino-acid-transporting ATPase | L-Valine [extracellular space] + H2O [cytosol] + ATP [cytosol] -> ADP [cytosol] + Phosphate [cytosol] + H+ [cytosol] + L-Valine [cytosol] | several | 3.6.3.22 | CCY73556.1 or CCY73555.1 or CCY73559.1 or CCY73557.1 or CCY73558.1 | -
rxn08070_c0: Adenosylcobalamin transport via ABC system (periplasm) | Calomide [extracellular space] + H2O [cytosol] + ATP [cytosol] -> ADP [cytosol] + Phosphate [cytosol] + H+ [cytosol] + Calomide [cytosol] | several | 3.6.3.33 | CCY72678.1 or CCY72679.1 or CCY72680.1 | -
rxn05319_c0: H2Ot5 | H2O [cytosol] -> H2O [extracellular space] | several | - | - | -
rxn05195_c0: ATP phosphohydrolase (ferric-ion-transporting) | fe3 [extracellular space] + H2O [cytosol] + ATP [cytosol] -> fe3 [cytosol] + ADP [cytosol] + Phosphate [cytosol] + H+ [cytosol] | several | 3.6.3.30, 7.2.2.e | - | -
rxn05468_c0: O2 transport via diffusion | O2 [extracellular space] <-> O2 [cytosol] | several | - | - | -
rxn05467_c0: CO2 transporter via diffusion | CO2 [extracellular space] <-> CO2 [cytosol] | several | - | - | -
rxn05497_c0: AMP transport in/out via proton symport | AMP [extracellular space] + H+ [extracellular space] -> AMP [cytosol] + H+ [cytosol] | several | - | - | -
rxn09689_c0: Transport of 7,8-diaminononanoate, extracellular | 7-8-Diaminononanoate [cytosol] + H+ [cytosol] -> H+ [extracellular space] + 7-8-Diaminononanoate [extracellular space] | several | - | - | -
rxn09696_c0: S-adenosylmethionine permease SAM3 | S-Adenosyl-L-methionine [extracellular space] + H+ [extracellular space] -> S-Adenosyl-L-methionine [cytosol] + H+ [cytosol] | several | - | - | -
rxn05317_c0: Transport of deoxyadenosine, extracellular | H+ [extracellular space] + Deoxyadenosine [extracellular space] -> H+ [cytosol] + Deoxyadenosine [cytosol] | several | - | - | -
rxn13781_c0: Dephospho-CoA transporter | 2 H+ [extracellular space] + Dephospho-CoA [extracellular space] -> 2 H+ [cytosol] + Dephospho-CoA [cytosol] | several | - | - | -
rxn08323_c0: deoxyguanosine transport in via proton symport (periplasm) | H+ [extracellular space] + Deoxyguanosine [extracellular space] -> H+ [cytosol] + Deoxyguanosine [cytosol] | several | - | - | -
rxn05148_c0: Heme transport via ABC system | H2O [cytosol] + ATP [cytosol] + Heme [extracellular space] -> ADP [cytosol] + Phosphate [cytosol] + Heme [cytosol] + H+ [cytosol] | several | - | - | -
rxn09657_c0: Thiamine transporter | H+ [extracellular space] + Thiamin [extracellular space] -> H+ [cytosol] + Thiamin [cytosol] | several | - | - | -
rxn08854_c0: L-lysine transport in via proton symport (periplasm) | L-Lysine [extracellular space] + H+ [extracellular space] -> L-Lysine [cytosol] + H+ [cytosol] | several | - | - | -
rxn05618_c0: manganese transport in via proton symport | Mn2+ [extracellular space] + H+ [extracellular space] -> Mn2+ [cytosol] + H+ [cytosol] | several | 2.A.55.-.- | - | -
rxn09701_c0: Transport of 8-amino-7-oxononanoate, extracellular | H+ [extracellular space] + 8-Amino-7-oxononanoate [extracellular space] -> H+ [cytosol] + 8-Amino-7-oxononanoate [cytosol] | several | - | - | -
rxn08304_c0: M-diaminopimelic acid ABC transport (periplasm) | H2O [cytosol] + ATP [cytosol] + meso-2,6-Diaminopimelate [extracellular space] -> ADP [cytosol] + Phosphate [cytosol] + H+ [cytosol] + meso-2,6-Diaminopimelate [cytosol] | several | 7.4.2.- | - | -
rxn05255_c0: folate transport via proton simport | H+ [extracellular space] + Folate [extracellular space] -> H+ [cytosol] + Folate [cytosol] | several | - | - | -
rxn07917_c0: 1,2 diacylglycerol transport via flipping (periplasm to cytoplasm, n-C18:0) | 1,2-Diacyl-sn-glycerol dioctadecanoyl [extracellular space] -> 1,2-Diacyl-sn-glycerol dioctadecanoyl [cytosol] | several | - | - | -
rxn08676_c0: Reduced glutathione via ABC system (periplasm) | H2O [cytosol] + ATP [cytosol] + GSH [extracellular space] -> ADP [cytosol] + Phosphate [cytosol] + GSH [cytosol] + H+ [cytosol] | several | 7.4.2.i | - | -
rxn08233_c0: Chloride/proton antiport | H+ [cytosol] + 2 Cl- [extracellular space] -> H+ [extracellular space] + 2 Cl- [cytosol] | several | - | - | -
rxn29260_c0: TRANS-RXNBWI-115525 | H+ [cytosol] + fe3 [extracellular space] -> H+ [extracellular space] + fe3 [cytosol] | several | - | - | -
rxn10481_c0: Copper transport via ABC system | Cu2+ [extracellular space] + H2O [cytosol] + ATP [cytosol] -> Cu2+ [cytosol] + ADP [cytosol] + Phosphate [cytosol] + H+ [cytosol] | several | - | CCY72871.1 or CCY72642.1 or CCY72682.1 or CCY73851.1 or CCY74375.1 or CCY72742.1 | -
rxn05528_c0: Copper-transporting ATPase | H2O [cytosol] + ATP [cytosol] + Cu2+ [cytosol] -> ADP [cytosol] + Phosphate [cytosol] + Cu2+ [extracellular space] + H+ [cytosol] | several | 3.6.3.-, 3.6.3.4, 3.A.3.-.- | CCY72871.1 or CCY72642.1 or CCY72682.1 or CCY73851.1 or CCY74375.1 or CCY72742.1 | -
rxn05616_c0: magnesium transport in/out via permease (no H+) | Mg [cytosol] <-> Mg [extracellular space] | several | 1.A.35.-.- | CCY73891.1 or CCY72843.1 | -
rxn08924_c0: Mg2+-importing ATPase | H2O [cytosol] + ATP [cytosol] + Mg [extracellular space] -> ADP [cytosol] + Phosphate [cytosol] + H+ [cytosol] + Mg [cytosol] | several | 3.6.3.2, 7.2.2.m | - | -
rxn08921_c0: magnesium (Mg+2) transport in/out via proton antiport (periplasm) | 2 H+ [cytosol] + Mg [extracellular space] -> 2 H+ [extracellular space] + Mg [cytosol] | several | - | - | -
rxn14424_c0: cytochrome-aa oxidase (2 protons translocated) | cytochrome-aa-red [cytosol] + 0.5 O2 [cytosol] + 4 H+ [cytosol] -> cytochrome-aa-ox [cytosol] + H2O [cytosol] + 2 H+ [extracellular space] | several | - | - | -
rxn14423_c0: cytochrome-aa reductase (menaquinol: 2 protons) | Menaquinol 8 [cytosol] + cytochrome-aa-ox [cytosol] -> 2 H+ [extracellular space] + Menaquinone 8 [cytosol] + cytochrome-aa-red [cytosol] | several | - | - | -

Genes: CCY73905.1, CCY72284.1, CCY72871.1, CCY72642.1, CCY72682.1, CCY73851.1, CCY74375.1, CCY72742.1, CCY72480.1, CCY73232.1, CCY72513.1, CCY72679.1, CCY72678.1, CCY72680.1, CCY72802.1, CCY74066.1, CCY73616.1, CCY73556.1, CCY73555.1, CCY73559.1, CCY73557.1, CCY73558.1, CCY72530.1, CCY72529.1, CCY72628.1, CCY72629.1, CCY73345.1, CCY73763.1, CCY73762.1, CCY75006.1, CCY73266.1, CCY73267.1, CCY73264.1, CCY72409.1, CCY73548.1, CCY72470.1, CCY73570.1, CCY73265.1, CCY73904.1, CCY73402.1, CCY73404.1, CCY73403.1, CCY73343.1, CCY73342.1, CCY74268.1, CCY74540.1, CCY74269.1, CCY74543.1, CCY74379.1, CCY74694.1, CCY74243.1, CCY74931.1, CCY74935.1, CCY72244.1, CCY73687.1, CCY73692.1, CCY73686.1, CCY73381.1, CCY72245.1, CCY73691.1, CCY72299.1, CCY72301.1, CCY72300.1, CCY72273.1, CCY73401.1, CCY73891.1, CCY72843.1, CCY72610.1, CCY74700.1, CCY74698.1, CCY72801.1, CCY72522.1, CCY73520.1, CCY72979.1, CCY73132.1, CCY73127.1